One subsystem of Path2Models BMID000000141052, a genome-scale metabolic model of Escherichia coli (strain ATCC 55124 / KO11): 6 reactions and 2 genes.
The model assigns no subsystems; reactions are grouped by the KEGG pathway of their KEGG reaction, so a group may be only a fragment of its pathway. Arrows are two-way because the pipeline did not curate directions.

- H2O + 3-Hydroxy-5,9,17-trioxo-4,5:9,10-disecoandrosta-1(10),2-dien-4-oate <=> H(+) + 2-Hydroxy-cis-hex-2,4-dienoate + 9,17-dioxo-1,2,3,4,10,19-hexanorandrostan-5-oate in the intracellular. 4,5:9,10-diseco-3-hydroxy-5,9,17-trioxoandrosta-1(10),2-diene-4-oate hydrolase ( (2Z,4Z)-2-hydroxyhexa-2,4-dienoate-forming) (EC 3.7.1.17), encoded by MetaCyc_GI1Q_3559_MONOMER. KEGG R09883.
- H(+) + 3-Hydroxy-5,9,17-trioxo-4,5:9,10-disecoandrosta-1(10),2-dien-4-oate <=> 3,4-dihydroxy-9,10-secoandrosta-1,3,5(10)-triene-9,17-dione + dioxygen in the intracellular. 3,4-Dihydroxy-9,10-secoandrosta-1,3,5(10)-triene-9,17-dione:oxygen 4,5-oxidoreductase (decyclizing) (EC 1.13.11.25), no gene assigned. KEGG R04597.
- H(+) + H2O + 3,4-dihydroxy-9,10-secoandrosta-1,3,5(10)-triene-9,17-dione + flavin mononucleotide <=> FMNH2 + dioxygen + 3-hydroxy-9,10-secoandrosta-1,3,5(10)-triene-9,17-dione in the intracellular. 3-hydroxy-9,10-secoandrosta-1,3,5(10)-triene-9,17-dione,FMNH2:oxygen oxidoreductase (EC 1.14.14.12), no gene assigned. KEGG R09819.
- 3-hydroxy-9,10-secoandrosta-1,3,5(10)-triene-9,17-dione <=> 9alpha-hydroxyandrosta-1,4-diene-3,17-dione in the intracellular. R09885, no gene assigned. KEGG R09885.
- H2O + 9alpha-hydroxyandrosta-1,4-diene-3,17-dione + NAD(+) <=> H(+) + NADH(2-) + androsta-1,4-diene-3,17-dione + dioxygen in the intracellular. androsta-1,4-diene-3,17-dione,NADH:oxygen oxidoreductase (9alpha-hydroxylating) (EC 1.14.13.142), encoded by MetaCyc_GI1Q_2465_MONOMER. KEGG R09860.
- androstenedione + an oxidized electron acceptor <=> AH2 + androsta-1,4-diene-3,17-dione in the intracellular. androstenedione:acceptor Delta1-oxidoreductase (EC 1.3.99.4), no gene assigned. KEGG R09884.

Subsystem: Steroid degradation